Valine, leucine and isoleucine degradation in Geobacillus sp. (strain C56-T3)
Subsystem of Path2Models BMID000000141123, a genome-scale metabolic model of Geobacillus sp. (strain C56-T3). It holds 34 reactions and 49 genes.
The model assigns no subsystems; reactions are grouped by the KEGG pathway of their KEGG reaction, so a group may be only a fragment of its pathway. Arrows are two-way because the pipeline did not curate directions.

1. Acetyl-CoA:acetyl-CoA C-acetyltransferase, EC 2.3.1.16, 2.3.1.9
   CoA + acetoacetyl-CoA(4-) ⇌ 2 acetyl-CoA(4-)  (intracellular)
   Genes: GC56T3_1853 or GC56T3_2069 or GC56T3_3381
   KEGG R00238

2. (S)-3-hydroxy-3-methylglutaryl-CoA acetoacetate-lyase (acetyl-CoA-forming), EC 4.1.3.4
   acetoacetate + acetyl-CoA(4-) ⇌ (3S)-3-hydroxy-3-methylglutaryl-CoA(5-)  (intracellular)
   Genes: GC56T3_1907 or MetaCyc_GI2V_1996_MONOMER
   KEGG R01360

3. (S)-3-Hydroxy-3-methylglutaryl-CoA hydro-lyase (trans-3-methylglutaconyl-CoA-forming), EC 4.2.1.18
   H2O + 3-methylglutaconyl-CoA ⇌ (3S)-3-hydroxy-3-methylglutaryl-CoA(5-)  (intracellular)
   Genes: MetaCyc_GI2V_1995_MONOMER
   KEGG R02085

4. acetyl-CoA:propanoyl-CoA 2-C-acetyltransferase, EC 2.3.1.16, 2.3.1.9
   CoA + 2-methylacetoacetyl-CoA(4-) ⇌ acetyl-CoA(4-) + propionyl-CoA(4-)  (intracellular)
   Genes: GC56T3_0496
   KEGG R00927

5. Propanoyl-CoA:carbon-dioxide ligase (ADP-forming), EC 6.4.1.3
   H(+) + (S)-methylmalonyl-CoA(5-) + ADP + phosphate ⇌ ATP + bicarbonate + propionyl-CoA(4-)  (intracellular)
   Genes: GC56T3_1146
   KEGG R01859

6. (S)-Methylmalonate semialdehyde:NAD+ oxidoreductase (CoA-propanoylating), EC 1.2.1.27
   CoA + NAD(+) + (S)-methylmalonate semialdehyde ⇌ NADH(2-) + CO(2) + propionyl-CoA(4-)  (intracellular)
   Genes: GC56T3_1563
   KEGG R00935

7. R07603, EC 1.2.4.4
   2 H(+) + (S)-3-methyl-2-oxovalerate + Thiamine diphosphate ⇌ CO(2) + 2-Methyl-1-hydroxybutyl-TPP  (intracellular)
   Genes: GC56T3_1112 or GC56T3_1113 or GC56T3_1111 or GC56T3_1114 or GC56T3_2512
   KEGG R07603

8. R07604, EC 1.2.4.4
   H(+) + [Dihydrolipoyllysine-residue (2-methylpropanoyl)transferase] S-(2-methylbutanoyl)dihydrolipoyllysine + Thiamine diphosphate ⇌ 2-Methyl-1-hydroxybutyl-TPP + Enzyme N6-(lipoyl)lysine  (intracellular)
   Genes: GC56T3_1112 or GC56T3_1113 or GC56T3_1111 or GC56T3_1114 or GC56T3_2512
   KEGG R07604

9. enzyme N6-(dihydrolipoyl)lysine:NAD+ oxidoreductase, EC 1.8.1.4
   H(+) + NADH(2-) + Enzyme N6-(lipoyl)lysine ⇌ dihydrolipoylprotein + NAD(+)  (intracellular)
   Genes: GC56T3_1111 or GC56T3_2512 or GC56T3_2249 or GC56T3_2250 or GC56T3_2548 or GC56T3_2549 or GC56T3_1112 or GC56T3_1113 or GC56T3_1114 or GC56T3_2513 or GC56T3_2514 or GC56T3_2515 or GC56T3_2833 or GC56T3_2834 or GC56T3_2835 or GC56T3_3234 or GC56T3_3235 or GC56T3_3236
   KEGG R07618

10. (S)-2-methylbutanoyl-CoA:enzyme N6-(dihydrolipoyl)lysine S-(2-methylbutanoyl)transferase, EC 2.3.1.168
   dihydrolipoylprotein + 2-methylbutanoyl-CoA ⇌ CoA + [Dihydrolipoyllysine-residue (2-methylpropanoyl)transferase] S-(2-methylbutanoyl)dihydrolipoyllysine  (intracellular)
   Genes: GC56T3_1114 or GC56T3_1111 or GC56T3_1112 or GC56T3_1113 or GC56T3_2512
   KEGG R03174

11. 2-methylpropanoyl-CoA:enzyme N6-(dihydrolipoyl)lysine S-(2-methylpropanoyl)transferase, EC 2.3.1.168
   dihydrolipoylprotein + isobutyryl-CoA ⇌ CoA + [Dihydrolipoyllysine-residue (2-methylpropanoyl)transferase] S-(2-methylpropanoyl)dihydrolipoyllysine  (intracellular)
   Genes: GC56T3_1114
   KEGG R02662

12. R07600, EC 1.2.4.4
   H(+) + [Dihydrolipoyllysine-residue (2-methylpropanoyl)transferase] S-(2-methylpropanoyl)dihydrolipoyllysine + Thiamine diphosphate ⇌ 2-Methyl-1-hydroxypropyl-TPP + Enzyme N6-(lipoyl)lysine  (intracellular)
   Genes: GC56T3_1112 or GC56T3_1113
   KEGG R07600

13. R07599, EC 1.2.4.4
   2 H(+) + 3-methyl-2-oxobutanoate + Thiamine diphosphate ⇌ CO(2) + 2-Methyl-1-hydroxypropyl-TPP  (intracellular)
   Genes: GC56T3_1112 or GC56T3_1113
   KEGG R07599

14. R07601, EC 1.2.4.4
   2 H(+) + 4-methyl-2-oxopentanoate + Thiamine diphosphate ⇌ CO(2) + 3-Methyl-1-hydroxybutyl-TPP  (intracellular)
   Genes: GC56T3_1112 or GC56T3_1113
   KEGG R07601

15. R07602, EC 1.2.4.4
   H(+) + [Dihydrolipoyllysine-residue (2-methylpropanoyl)transferase] S-(3-methylbutanoyl)dihydrolipoyllysine + Thiamine diphosphate ⇌ 3-Methyl-1-hydroxybutyl-TPP + Enzyme N6-(lipoyl)lysine  (intracellular)
   Genes: GC56T3_1112 or GC56T3_1113
   KEGG R07602

16. 3-methylbutanoyl-CoA:enzyme N6-(dihydrolipoyl)lysine S-(3-methylbutanoyl)transferase, EC 2.3.1.168
   dihydrolipoylprotein + isovaleryl-CoA ⇌ CoA + [Dihydrolipoyllysine-residue (2-methylpropanoyl)transferase] S-(3-methylbutanoyl)dihydrolipoyllysine  (intracellular)
   Genes: GC56T3_1114
   KEGG R04097

17. (3R)-beta-leucine:NAD+ oxidoreductase(deaminating), EC 1.4.1.9
   H2O + (3R)-beta-leucine zwitterion + NAD(+) ⇌ H(+) + NADH(2-) + NH4(+) + 3-oxo-4-methylpentanoate  (intracellular)
   Genes: GC56T3_1109
   KEGG R03960

18. L-leucine:NAD+ oxidoreductase (deaminating), EC 1.4.1.9
   H(+) + NADH(2-) + NH4(+) + 4-methyl-2-oxopentanoate ⇌ L-leucine zwitterion + H2O + NAD(+)  (intracellular)
   Genes: GC56T3_1109 or GC56T3_0828
   KEGG R01088

19. L-Leucine:2-oxoglutarate aminotransferase, EC 2.6.1.42, 2.6.1.6, 2.6.1.67
   4-methyl-2-oxopentanoate + L-glutamate ⇌ L-leucine zwitterion + 2-oxoglutarate  (intracellular)
   Genes: GC56T3_0828 or GC56T3_1109 or MetaCyc_GI2V_897_MONOMER
   KEGG R01090

20. L-Valine:2-oxoglutarate aminotransferase, EC 2.6.1.42, 2.6.1.6
   3-methyl-2-oxobutanoate + L-glutamate ⇌ L-valine zwitterion + 2-oxoglutarate  (intracellular)
   Genes: GC56T3_0828 or GC56T3_1109 or MetaCyc_GI2V_897_MONOMER
   KEGG R01214

21. L-Isoleucine:2-oxoglutarate aminotransferase, EC 2.6.1.42, 2.6.1.67
   2-oxoglutarate + L-isoleucine zwitterion ⇌ (S)-3-methyl-2-oxovalerate + L-glutamate  (intracellular)
   Genes: GC56T3_0828 or GC56T3_1109 or MetaCyc_GI2V_897_MONOMER
   KEGG R02199

22. L-Isoleucine:oxygen oxidoreductase (deaminating), EC 1.4.3.2
   H2O + L-isoleucine zwitterion + dioxygen ⇌ NH4(+) + hydrogen peroxide + (S)-3-methyl-2-oxovalerate  (intracellular)
   Genes: GC56T3_0828
   KEGG R02197

23. L-Valine:NAD+ oxidoreductase(deaminating), EC 1.4.1.23, 1.4.1.9
   H(+) + NADH(2-) + NH4(+) + 3-methyl-2-oxobutanoate ⇌ L-valine zwitterion + H2O + NAD(+)  (intracellular)
   Genes: GC56T3_1109 or GC56T3_0828
   KEGG R01434

24. (S)-Methylmalonate semialdehyde:NAD+ oxidoreductase, EC 1.2.1.3
   H2O + NAD(+) + (S)-methylmalonate semialdehyde ⇌ 2 H(+) + NADH(2-) + methylmalonate(2-)  (intracellular)
   Genes: GC56T3_0175 or GC56T3_0427 or GC56T3_1548 or GC56T3_2046 or GC56T3_2131 or GC56T3_2813 or GC56T3_3211
   KEGG R03869

25. 3-Hydroxy-2-methylpropanoate:NAD+ oxidoreductase, EC 1.1.1.31, 1.1.1.35
   3-hydroxy-2-isobutyrate + NAD(+) ⇌ H(+) + NADH(2-) + (S)-methylmalonate semialdehyde  (intracellular)
   Genes: GC56T3_1981 or GC56T3_2545 or MetaCyc_GI2V_2071_MONOMER
   KEGG R05066

26. L-3-amino-isobutanoate:2-oxoglutarate aminotransferase, EC 2.6.1.22
   2-oxoglutarate + (S)-3-aminoisobutyric acid zwitterion ⇌ L-glutamate + (S)-methylmalonate semialdehyde  (intracellular)
   Genes: GC56T3_1608 or MetaCyc_GI2V_1685_MONOMER
   KEGG R04188

27. (2S,3S)-3-Hydroxy-2-methylbutanoyl-CoA hydro-liase, EC 4.2.1.17
   H2O + 2-methylbut-2-enoyl-CoA ⇌ (2S,3S)-3-hydroxy-2-methylbutanoyl-CoA(4-)  (intracellular)
   Genes: GC56T3_1489
   KEGG R04204

28. (R)-Methylmalonyl-CoA CoA-carbonylmutase, EC 5.4.99.2
   succinyl-CoA(5-) ⇌ (R)-methylmalonyl-CoA(5-)  (intracellular)
   Genes: GC56T3_1125 or GC56T3_1126 or GC56T3_3376
   KEGG R00833

29. Methylmalonyl-CoA epimerase, EC 5.1.99.1
   (R)-methylmalonyl-CoA(5-) ⇌ (S)-methylmalonyl-CoA(5-)  (intracellular)
   Genes: GC56T3_1145
   KEGG R02765

30. (S)-3-Hydroxyisobutyryl-CoA hydro-lyase, EC 4.2.1.17
   H2O + methacrylyl-CoA ⇌ (S)-3-hydroxyisobutyryl-CoA  (intracellular)
   Genes: GC56T3_1489
   KEGG R04224

31. 2-methylpropanoyl-CoA:(acceptor) 2,3-oxidoreductase, EC 1.3.8.1, 1.3.8.7, 1.3.99.-, 1.3.99.12
   AH2 + methacrylyl-CoA ⇌ isobutyryl-CoA + an oxidized electron acceptor  (intracellular)
   Genes: GC56T3_0712 or GC56T3_2544
   KEGG R02661

32. (S)-2-methylbutanoyl-CoA:acceptor 2,3-oxidoreductase, EC 1.3.8.1, 1.3.8.7, 1.3.99.12, 1.3.99.2, 1.3.99.3
   AH2 + 2-methylbut-2-enoyl-CoA ⇌ 2-methylbutanoyl-CoA + an oxidized electron acceptor  (intracellular)
   Genes: GC56T3_0712 or GC56T3_2544
   KEGG R03172

33. 3-methylbutanoyl-CoA:(acceptor) 2,3-oxidoreductase, EC 1.3.8.4, 1.3.8.7, 1.3.99.10, 1.3.99.3
   H(+) + isovaleryl-CoA + FAD ⇌ H(+) + FADH2 + 3-methylbut-2-enoyl-CoA  (intracellular)
   Genes: GC56T3_0712 or GC56T3_2544
   KEGG R04095

34. 3-Hydroxyisopentyl-CoA hydro-lyase, EC 4.2.1.17
   H2O + 3-methylbut-2-enoyl-CoA ⇌ 3-hydroxyisovaleryl-CoA  (intracellular)
   Genes: GC56T3_1489
   KEGG R04137